seed:Polyhydroxybutyrate metabolism/Polyhydroxybutyrate depolymerization in Pseudomonas putida KT2440
Subsystem of Pseudomonas putida KT2440 merged with RP_model_1_4 (brsynth/rptools), a genome-scale metabolic model of Pseudomonas putida KT2440. It holds 3 reactions and 4 genes.

reaction | equation | compartment | EC | gene rule | PMID
R2460D271 | H2O + (2E)-butenoyl-CoA ⇌ (3S)-hydroxybutanoyl-CoA | cytoplasm | 4.2.1.150, 4.2.1.17, 4.2.1.55 | FADB_PSEPK or Q88KS2_PSEPK | -
RDE884053 | (3S)-hydroxybutanoyl-CoA + NAD(+) → H(+) + NADH + acetoacetyl-CoA | cytoplasm | 1.1.1.35 | FADB_PSEPK or Q88KS5_PSEPK | -
RFE00B6AA | H(+) + NADH + acetoacetate ⇌ (R)-3-hydroxybutanoate + NAD(+) | cytoplasm | 1.1.1.30 | Q88IC6_PSEPK | -